beta-Alanine metabolism in Mus musculus
Subsystem of 1752-0509-4-140-s5 (pvilaca/metabolicmodels), a genome-scale metabolic model of Mus musculus. It holds 11 reactions and 20 genes.

reaction | equation | compartment | EC | gene rule | PMID
3HPCOAHYD: 3-hydroxyisobutyryl-CoA hydrolase | 3-Hydroxypropionyl-CoA + H2O => 3-Hydroxypropanoate + Coenzyme A + H+ | cytosol | 3.1.2.4 | (Hibch) or (Hibch) | -
ASP1DC: Aspartate 1-decarboxylase | asp-L(c) + H+ => ala-B(c) + CO2 | cytosol | 4.1.1.11, 4.1.1.15 | (Gad1) or (Gad1) | -
BAMPPALDOXm: Beta-Aminopropion aldehyde:NAD+ oxidoreductase (m) | Beta-Aminopropion aldehyde + H2O + Nicotinamide adenine dinucleotide => ala-B(m) + 2 H+ + Nicotinamide adenine dinucleotide - reduced | mitochondrion | - | (Aldh4a1) or (Aldh2) or (Aldh4a1) or (Aldh1b1) | -
APAT2rm: 3-Aminopropanoate:2-oxoglutarate aminotransferase (m) | 2-Oxoglutarate + ala-B(m) <=> glu-L(m) + Malonate semialdehyde | mitochondrion | 2.6.1.19, 2.6.1.55 | (Abat) or (Abat) | -
NBAHH_ir: Nalpha-(beta-alanyl)-L-histidine hydrolase IR | L-Carnosine + H2O => ala-B(c) + his-L(c) | cytosol | - | Cndp1 | -
PRPNCOAHYDm: 3-Hydroxypropionyl-CoA hydro-lyase, mitochondria | H2O + Propenoyl-CoA => 3-Hydroxypropionyl-CoA | mitochondrion | 4.2.1.116, 4.2.1.17 | (Echs1) or (Hadha) and (Hadhb) or (Auh) | -
PRPNCOAHYDx: Propenoyl-CoA hydrolase (x) | H2O + Propenoyl-CoA => 3-Hydroxypropionyl-CoA | peroxisome | 4.2.1.116, 4.2.1.17 | Ehhadh | -
SPMDOX: Spermidine:(acceptor) oxidoreductase | H2O + O2 + Spermidine => 1 3 Diaminopropane C3H12N2 + 4-Aminobutanal + Hydrogen peroxide | cytosol | - | - | -
13DAMPPOX: 1,3-Diaminopropane:oxygen oxidoreductase (deaminating) | 1 3 Diaminopropane C3H12N2 + H2O + O2 => Beta-Aminopropion aldehyde + Hydrogen peroxide + Ammonium | cytosol | - | (Aoc3) or (Aoc1) or (Aoc2) or (Aoc2) | -
BAMPPALDOX: Beta-Aminopropion aldehyde NAD+ oxidoreductase | Beta-Aminopropion aldehyde + H2O + Nicotinamide adenine dinucleotide => ala-B(c) + 2 H+ + Nicotinamide adenine dinucleotide - reduced | cytosol | - | (Aldh1a2) or (Aldh7a1) or (Aldh1a1) or (Aldh3a2) or (Aldh1a2) or (Aldh9a1) or (Aldh1a2) | -
ABUTD: Aminobutyraldehyde dehydrogenase | 4-Aminobutanal + H2O + Nicotinamide adenine dinucleotide => 4-Aminobutanoate + 2 H+ + Nicotinamide adenine dinucleotide - reduced | cytosol | 1.2.1.-, 1.2.1.19, 1.2.1.3 | Aldh9a1 | -

Genes: Aoc3, Aoc1, Aoc2, Hibch, Aldh9a1, Abat, Gad1, Aldh1a2, Aldh7a1, Aldh1a1, Aldh3a2, Aldh4a1, Aldh2, Aldh1b1, Cndp1, Echs1, Hadha, Hadhb, Auh, Ehhadh